W289_S348.asm1 (Gibbons-Lab/2023_cdiff_venturelli): Glycine and Serine Metabolism
Organism: an organism or community that the file does not name
12 reactions and 14 genes.
The model file names no subsystems; reactions are grouped by the subsystem or pathway that their identifiers have in BiGG, VMH, KEGG or MetaCyc, so a group may be only a fragment of its pathway.

1. Alanine glyoxylate aminotransferase  irreversible, EC 2.6.1.44
   L-Alanine + Glyoxylate ⇌ Glycine + Pyruvate  (cytosol)
   Genes: W289_S348_k141_34_191 or W289_S348_k141_69_41
   Rhea 24248, 24249; KEGG R00369; MetaNetX MNXR95618

2. Glycine hydroxymethyltransferase, reversible, EC 2.1.2.1
   L-Serine + 5,6,7,8-Tetrahydrofolate ⇌ Glycine + H2O + 5,10-Methylenetetrahydrofolate  (cytosol)
   Genes: W289_S348_k141_60_122 or W289_S348_k141_60_14
   Rhea 15481, 15482; KEGG R00945; MetaNetX MNXR100142

3. Glycine C-acetyltransferase, EC 2.3.1.29, 2.3.1.37
   Acetyl-CoA + Glycine ⇌ L-2-Amino-3-oxobutanoate + CoA  (cytosol)
   Rhea 20736, 20737; KEGG R00371; MetaNetX MNXR100313

4. (S)-alpha-hydroxyglutarate dehydrogenase, EC 1.1.1.272, 1.1.1.399
   (S)-2-Hydroxyglutarate + NAD+ ⇌ 2-Oxoglutarate + H+ + NADH  (cytosol)
   Genes: W289_S348_k141_34_272
   MetaNetX MNXR95630

5. Glycerate kinase, EC 2.7.1.165, 2.7.1.31
   ATP + (R)-Glycerate → D-Glycerate 2-phosphate + ADP + H+  (cytosol)
   Genes: W289_S348_k141_59_185
   Rhea 27377, 27378; KEGG R08572; MetaNetX MNXR100329

6. Homoserine dehydrogenase  NADH   irreversible, EC 1.1.1.3
   L-Aspartate 4-semialdehyde + H+ + NADH → L-Homoserine + NAD+  (cytosol)
   Genes: W289_S348_k141_44_60 or W289_S348_k141_6_108
   Rhea 15757, 15758; KEGG R01773; MetaNetX MNXR100735

7. Phosphoglycerate dehydrogenase, EC 1.1.1.95
   3-Phospho-D-glycerate + NAD+ → 3-Phosphohydroxypyruvate + H+ + NADH  (cytosol)
   Genes: W289_S348_k141_69_40
   Rhea 12641, 12642; KEGG R01513; MetaNetX MNXR102527

8. Phosphoserine transaminase, EC 2.6.1.52
   3-Phosphohydroxypyruvate + L-Glutamate → 2-Oxoglutarate + O-Phospho-L-serine  (cytosol)
   Genes: W289_S348_k141_69_41
   Rhea 14329, 14330; KEGG R04173; MetaNetX MNXR103225

9. Phosphoserine phosphatase (L-serine), EC 3.1.3.3
   H2O + O-Phospho-L-serine → Phosphate + L-Serine  (cytosol)
   Genes: W289_S348_k141_56_102 or W289_S348_k141_69_52
   Rhea 21208, 21209; KEGG R00582; MetaNetX MNXR103260

10. L-serine deaminase, EC 4.3.1.15, 4.3.1.17, 4.3.1.19
   L-Serine → Ammonium + Pyruvate  (cytosol)
   Genes: W289_S348_k141_18_47
   Rhea 19169, 19170; KEGG R00220, R00223; MetaNetX MNXR104339

11. D-serine deaminase, EC 4.3.1.18
   D-Serine → Ammonium + Pyruvate  (cytosol)
   Genes: W289_S348_k141_60_29
   Rhea 13977, 13978; KEGG R00221; MetaNetX MNXR104338

12. L-threonine dehydrogenase, EC 1.1.1.103
   NAD+ + L-Threonine → L-2-Amino-3-oxobutanoate + H+ + NADH  (cytosol)
   Genes: W289_S348_k141_11_166
   Rhea 13161, 13162; KEGG R01465; MetaNetX MNXR103402

Genes: W289_S348_k141_34_191, W289_S348_k141_69_41, W289_S348_k141_34_272, W289_S348_k141_60_122, W289_S348_k141_60_14, W289_S348_k141_59_185, W289_S348_k141_44_60, W289_S348_k141_6_108, W289_S348_k141_69_40, W289_S348_k141_56_102, W289_S348_k141_69_52, W289_S348_k141_60_29, W289_S348_k141_18_47, W289_S348_k141_11_166